Lactobacillus plantarum strain Nizo2814 (Tjmoutinho/Lactobacillus): Taurine and hypotaurine metabolism
Organism: Lactiplantibacillus plantarum
3 reactions and 6 genes.
The model file names no subsystems; reactions are grouped by the subsystem or pathway that their identifiers have in BiGG, VMH, KEGG or MetaCyc, so a group may be only a fragment of its pathway.

1. ATP:acetate phosphotransferase, EC 2.7.2.1, 2.7.2.15
   ATP + Acetate ⇌ ADP + Acetylphosphate  (cytosol)
   Genes: 1590_._216_._peg_._1362 or 1590_._216_._peg_._1752 or 1590_._216_._peg_._1838

2. acetyl-CoA:phosphate acetyltransferase, EC 2.3.1.8
   Phosphate + Acetyl-CoA ⇌ CoA + Acetylphosphate  (cytosol)
   Genes: 1590_._216_._peg_._2815

3. L-arginine:taurine amidinotransferase, EC 2.1.4.1
   L-Arginine + Taurine ⇌ Ornithine + Taurocyamine  (cytosol)
   Genes: 1590_._216_._peg_._1075 or 1590_._216_._peg_._2218

Genes: 1590_._216_._peg_._1362, 1590_._216_._peg_._1752, 1590_._216_._peg_._1838, 1590_._216_._peg_._1075, 1590_._216_._peg_._2218, 1590_._216_._peg_._2815